Burkholderia.gladioli_9_model (LanCong07/maize): Fatty Acid Degradation
Organism: Burkholderia gladioli
4 reactions and 1 gene.
The model file names no subsystems; reactions are grouped by the subsystem or pathway that their identifiers have in BiGG, VMH, KEGG or MetaCyc, so a group may be only a fragment of its pathway.

1. Acyl-CoA dehydrogenase (butanoyl-CoA), EC 1.3.1.44, 1.3.1.9, 1.3.99.2
   Crotonoyl-CoA + H+ + Nicotinamide adenine dinucleotide - reduced => Butanoyl-CoA + Nicotinamide adenine dinucleotide  (cytosol)
   Genes: bin1_fa_9

2. Acyl-CoA dehydrogenase (hexanoyl-CoA), EC 1.3.1.44
   H+ + Trans-Hex-2-enoyl-CoA + Nicotinamide adenine dinucleotide - reduced <=> Hexanoyl-CoA (n-C6:0CoA) + Nicotinamide adenine dinucleotide  (cytosol)
   Genes: bin1_fa_9

3. Acyl-CoA dehydrogenase (octanoyl-CoA), EC 1.3.99.3
   Nicotinamide adenine dinucleotide + Octanoyl-CoA (n-C8:0CoA) <=> H+ + Nicotinamide adenine dinucleotide - reduced + Trans-Oct-2-enoyl-CoA  (cytosol)
   Genes: bin1_fa_9

4. Acyl-CoA dehydrogenase (tetradecanoyl-CoA), EC 1.3.99.3
   Nicotinamide adenine dinucleotide + Tetradecanoyl-CoA (n-C14:0CoA) <=> H+ + Nicotinamide adenine dinucleotide - reduced + Trans-Tetradec-2-enoyl-CoA  (cytosol)
   Genes: bin1_fa_9